CoA synthesis in Lachnoclostridium nov ERR1022273
Subsystem of AGORA2 Lachnoclostridium nov ERR1022273, a genome-scale metabolic model of Lachnoclostridium nov ERR1022273, version 2.01. It holds 10 reactions and 6 genes.
Reactions are grouped by the subsystem they have in other AGORA2 strains.

1. acyl-carrier protein synthase (ACPS1), EC 2.7.8.7
   apoprotein + CoA => acyl carrier protein + H+ + adenosine 3,5-bismonophosphate(4-)  (cytoplasm)

2. 3-methyl-2-oxobutanoate hydroxymethyltransferase (MOHMT), EC 2.1.2.11
   3-methyl-2-oxobutanoate + H2O + 5,10-Methylenetetrahydrofolate => 2-Dehydropantoate + 5,6,7,8-Tetrahydrofolate  (cytoplasm)

3. 2 dehydropantoate 2 reductase (DPRr), EC 1.1.1.169
   2-Dehydropantoate + H+ + NADPH <=> NADP+ + (R)-Pantoate  (cytoplasm)
   Genes: ERR1022273.contigs.RAST.CDS.2601

4. pantothenate synthase (PANTS), EC 6.3.2.1
   beta-alanine + ATP + (R)-Pantoate => AMP + H+ + (R)-Pantothenate + Diphosphate  (cytoplasm)
   Genes: ERR1022273.contigs.RAST.CDS.929

5. Pantothenate Kinase (PNTK), EC 2.7.1.33
   ATP + (R)-Pantothenate => D-4-Phosphopantothenate + ADP + H+  (cytoplasm)
   Genes: ERR1022273.contigs.RAST.CDS.932

6. Phosphopantothenate-Cysteine Ligase (PPNCL3), EC 6.3.2.-, 6.3.2.5
   D-4-Phosphopantothenate + ATP + L-cysteine => N-((R)-4-Phosphopantothenoyl)-L-cysteine + AMP + H+ + Diphosphate  (cytoplasm)
   Genes: ERR1022273.contigs.RAST.CDS.934

7. Phosphopantothenoylcysteine Decarboxylase (PPCDC), EC 4.1.1.36
   N-((R)-4-Phosphopantothenoyl)-L-cysteine + H+ => CO2 + Pantetheine 4-phosphate  (cytoplasm)
   Genes: ERR1022273.contigs.RAST.CDS.934 and ERR1022273.contigs.RAST.CDS.934

8. Phosphopantetheine Adenylyltransferase (Ec 2.7.7.3) (PTPAT)
   ATP + H+ + Pantetheine 4-phosphate => Dephospho-CoA + Diphosphate  (cytoplasm)
   Genes: ERR1022273.contigs.RAST.CDS.1998

9. Dephospho Coenzyme A Kinase (DPCOAK), EC 2.7.1.24
   ATP + Dephospho-CoA => ADP + CoA + H+  (cytoplasm)
   Genes: ERR1022273.contigs.RAST.CDS.748

10. (R)-4-Phosphopantothenate:L-Cysteine Ligase Ec:6.3.2.5 (r0671)
   D-4-Phosphopantothenate + CTP + L-cysteine => N-((R)-4-Phosphopantothenoyl)-L-cysteine + CMP + H+ + Diphosphate  (cytoplasm)
   Genes: ERR1022273.contigs.RAST.CDS.934

Genes: ERR1022273.contigs.RAST.CDS.748, ERR1022273.contigs.RAST.CDS.2601, ERR1022273.contigs.RAST.CDS.929, ERR1022273.contigs.RAST.CDS.932, ERR1022273.contigs.RAST.CDS.934, ERR1022273.contigs.RAST.CDS.1998